2702.522 (emmamglass/bacterialvaginosis_interactions): Porphyrin and chlorophyll metabolism
Organism: Gardnerella vaginalis
10 reactions and 11 genes.
The model file names no subsystems; reactions are grouped by the subsystem or pathway that their identifiers have in BiGG, VMH, KEGG or MetaCyc, so a group may be only a fragment of its pathway.
Identifiers like dor:Desor_2793 are KEGG genes, often of other species, which seem to stand in for this genome's matching genes.

reaction | equation | compartment | EC | gene rule | PMID
rxn03540_c: adenosylcobyric acid synthase (glutamine-hydrolysing) | Adenosyl cobyrinate diamide + 4 H2O + 4 ATP + 4 L-Glutamine <-> Adenosylcobyric acid + 4 ADP + 4 Phosphate + 4 L-Glutamate + 4 H+ | cytosol | 6.3.5.10 | dor:Desor_2793 | -
rxn32318_c: Coproporphyrinogen-Iii:S-Adenosyl-L-Methionine Oxidoreductase(Decarboxylating) | 2 S-Adenosyl-L-methionine + CoproporphyrinogenIII <-> ProtoporphyrinogenIX + 2 5'-Deoxyadenosine + 2 CO2 + 2 L-Methionine | cytosol | 1.3.98.3, 1.3.99.22 | dfo:Dform_00671 | -
rxn20627_c: Protoporphyrinogen Oxidase | 3 O2 + ProtoporphyrinogenIX <-> 3 H2O2 + Protoporphyrin | cytosol | 1.3.3.4 | - | -
rxn38539_c: Magnesium-protoporphyrin IX chelatase | Mg + Protoporphyrin + H2O + ATP <-> Mg-protoporphyrin IX + ADP + Phosphate + 3 H+ | cytosol | 6.6.1.1 | ssan:NX02_18490 or mka:MK0192 | -
rxn38087_c: CobT | Dimethylbenzimidazole + Nicotinate ribonucleotide <-> alpha-Ribazole 5'-phosphate + H+ + Niacin | cytosol | 2.4.2.21 | bpsa:BBU_1201 | -
rxn37661_c: Anaerobic Cobalt Chelatase | Co2+ + Sirohydrochlorin <-> Cobalt-precorrin 2 + 2 H+ | cytosol | 4.99.1.3 | kal:KALB_1452 | -
rxn38136_c: (S)-4-Amino-5-oxopentanoate 4,5-aminomutase | L-Glutamate1-semialdehyde <-> 5-Aminolevulinate | cytosol | 5.4.3.8 | ckp:ckrop_1905 | -
rxn07587_c: S-Adenosyl-L-Methionine:Cobalt-Precorrin-5B (C1)-Methyltransferase | Cobalt-precorrin 5B + S-Adenosyl-L-methionine <-> Cobalt-precorrin 6 + S-Adenosyl-homocysteine + H+ | cytosol | 2.1.1.195 | fpra:CG447_11805 or pth:PTH_0951 or fpr:FP2_02770 | -
rxn15923_c: 3-vinylbacteriochlorophyllide-a:ferredoxin oxidoreductase | Chlorophyllide + 2 H+ + Reducedferredoxin <-> 2-deacetyl-2-vinyl bacteriochlorophyllide a + Oxidizedferredoxin | cytosol | - | paa:Paes_1535 | -
rxn15930_c: 3-hydroxyethylbacteriochlorophyllide-a:ferredoxin oxidoreductase | 2-devinyl-2-hydroxyethylchlorophyllide a + 2 H+ + Reducedferredoxin <-> 3-Hydroxyethylbacteriochlorophyllide a + Oxidizedferredoxin | cytosol | - | paa:Paes_1535 | -

Genes: ssan:NX02_18490, mka:MK0192, dor:Desor_2793, dfo:Dform_00671, bpsa:BBU_1201, kal:KALB_1452, ckp:ckrop_1905, fpra:CG447_11805, pth:PTH_0951, fpr:FP2_02770, paa:Paes_1535